Pathway: Metabolic pathways - Alistipes shahii (part 2 of 4)
KEGG pathway ash01100
Organism: Alistipes shahii (Prokaryotes > Bacteria > Bacteroidota > Alistipes)
Projected from a reference pathway through KEGG orthologs, so not all of it need apply to this organism.

## C5 isoprenoid biosynthesis, non-mevalonate pathway (module M00096, partly present)
5. 2-Phospho-4-(cytidine 5'-diphospho)-2-C-methyl-D-erythritol <=> 2-C-Methyl-D-erythritol 2,4-cyclodiphosphate. 2-Phospho-4-(cytidine 5'-diphospho)-2-C-methyl-D-erythritol <=> 2-C-Methyl-D-erythritol 2,4-cyclodiphosphate + CMP (R05637, EC 4.6.1.12). Catalysed by 2-C-methyl-D-erythritol 2,4-cyclodiphosphate synthase: AL1_28260.
6. 2-C-Methyl-D-erythritol 2,4-cyclodiphosphate <=> 1-Hydroxy-2-methyl-2-butenyl 4-diphosphate. 2-C-Methyl-D-erythritol 2,4-cyclodiphosphate + 2 Reduced ferredoxin <=> 1-Hydroxy-2-methyl-2-butenyl 4-diphosphate + H2O + 2 Oxidized ferredoxin (R08689, EC 1.17.7.1). Catalysed by (E)-4-hydroxy-3-methylbut-2-enyl-diphosphate synthase: AL1_10980. Alternatively: 1-Hydroxy-2-methyl-2-butenyl 4-diphosphate + H2O + Oxidized flavodoxin <=> 2-C-Methyl-D-erythritol 2,4-cyclodiphosphate + Reduced flavodoxin (R10859, EC 1.17.7.3). Catalysed by (E)-4-hydroxy-3-methylbut-2-enyl-diphosphate synthase: AL1_10980.
7. 1-Hydroxy-2-methyl-2-butenyl 4-diphosphate <=> Isopentenyl diphosphate. 1-Hydroxy-2-methyl-2-butenyl 4-diphosphate + 2 Reduced ferredoxin + 2 H+ <=> Isopentenyl diphosphate + 2 Oxidized ferredoxin + H2O (R05884, EC 1.17.7.4). Catalysed by 4-hydroxy-3-methylbut-2-en-1-yl diphosphate reductase: AL1_14870.
8. Isopentenyl diphosphate <=> Dimethylallyl diphosphate. Reaction R01123. No gene is listed for this step.

## Shikimate pathway, phosphoenolpyruvate + erythrose-4P => chorismate (module M00022, partly present)
1. Phosphoenolpyruvate + D-Erythrose 4-phosphate <=> 2-Dehydro-3-deoxy-D-arabino-heptonate 7-phosphate. Reaction R01826. No gene is listed for this step.
2. 2-Dehydro-3-deoxy-D-arabino-heptonate 7-phosphate <=> 3-Dehydroquinate. 2-Dehydro-3-deoxy-D-arabino-heptonate 7-phosphate <=> 3-Dehydroquinate + Orthophosphate (R03083, EC 4.2.3.4). Catalysed by 3-dehydroquinate synthase: AL1_20180.
3. 3-Dehydroquinate <=> 3-Dehydroshikimate. 3-Dehydroquinate <=> 3-Dehydroshikimate + H2O (R03084, EC 4.2.1.10). Catalysed by 3-dehydroquinate dehydratase II: AL1_14030.
4. 3-Dehydroshikimate <=> Shikimate. Reaction R02413. No gene is listed for this step.
5. Shikimate <=> Shikimate 3-phosphate. ATP + Shikimate <=> ADP + Shikimate 3-phosphate (R02412, EC 2.7.1.71). Catalysed by shikimate kinase: AL1_02630.
6. Shikimate 3-phosphate <=> 5-O-(1-Carboxyvinyl)-3-phosphoshikimate. Phosphoenolpyruvate + Shikimate 3-phosphate <=> Orthophosphate + 5-O-(1-Carboxyvinyl)-3-phosphoshikimate (R03460, EC 2.5.1.19). Catalysed by 3-phosphoshikimate 1-carboxyvinyltransferase: AL1_13330.
7. 5-O-(1-Carboxyvinyl)-3-phosphoshikimate <=> Chorismate. 5-O-(1-Carboxyvinyl)-3-phosphoshikimate <=> Chorismate + Orthophosphate (R01714, EC 4.2.3.5). Catalysed by chorismate synthase: AL1_13320.

## De novo pyrimidine biosynthesis, glutamine (+ PRPP) => UMP (module M00051, partly present)
1. L-Glutamine <=> Carbamoyl phosphate. 2 ATP + L-Glutamine + HCO3- + H2O <=> 2 ADP + Orthophosphate + L-Glutamate + Carbamoyl phosphate (R00575, EC 6.3.5.5). Catalysed by carbamoyl-phosphate synthase large subunit: AL1_30890; carbamoyl-phosphate synthase small subunit: AL1_30900.
2. Carbamoyl phosphate <=> N-Carbamoyl-L-aspartate. Reaction R01397. No gene is listed for this step.
3. N-Carbamoyl-L-aspartate <=> (S)-Dihydroorotate. (S)-Dihydroorotate + H2O <=> N-Carbamoyl-L-aspartate (R01993, EC 3.5.2.3). Catalysed by dihydroorotase: AL1_30910.
4. (S)-Dihydroorotate <=> Orotate. (S)-Dihydroorotate + NAD+ <=> Orotate + H+ + NADH (R01869, EC 1.3.1.14). Catalysed by dihydroorotate dehydrogenase electron transfer subunit: AL1_30880; dihydroorotate dehydrogenase (NAD+) catalytic subunit: AL1_30870.
5. Orotate + 5-Phospho-alpha-D-ribose 1-diphosphate <=> Orotidine 5'-phosphate. Orotidine 5'-phosphate + Diphosphate <=> Orotate + 5-Phospho-alpha-D-ribose 1-diphosphate (R01870, EC 2.4.2.10). Catalysed by orotate phosphoribosyltransferase: AL1_30830.
6. Orotidine 5'-phosphate <=> UMP. Orotidine 5'-phosphate <=> UMP + CO2 (R00965, EC 4.1.1.23). Catalysed by orotidine-5'-phosphate decarboxylase: AL1_30860.

## Arginine biosynthesis, glutamate => acetylcitrulline => arginine (module M00845, partly present)
1. L-Glutamate <=> N-Acetyl-L-glutamate. Reaction R00259. No gene is listed for this step.
2. N-Acetyl-L-glutamate <=> N-Acetyl-L-glutamate 5-phosphate. ATP + N-Acetyl-L-glutamate <=> ADP + N-Acetyl-L-glutamate 5-phosphate (R02649, EC 2.7.2.8). Catalysed by acetylglutamate kinase: AL1_17550.
3. N-Acetyl-L-glutamate 5-phosphate <=> N-Acetyl-L-glutamate 5-semialdehyde. N-Acetyl-L-glutamate 5-semialdehyde + Orthophosphate + NADP+ <=> N-Acetyl-L-glutamate 5-phosphate + NADPH + H+ (R03443, EC 1.2.1.38). Catalysed by N-acetyl-gamma-glutamyl-phosphate reductase: AL1_17580.
4. N-Acetyl-L-glutamate 5-semialdehyde <=> N-Acetylornithine. N-Acetylornithine + 2-Oxoglutarate <=> N-Acetyl-L-glutamate 5-semialdehyde + L-Glutamate (R02283, EC 2.6.1.11). Catalysed by acetylornithine/N-succinyldiaminopimelate aminotransferase: AL1_17570.
5. N-Acetylornithine + Carbamoyl phosphate <=> N-Acetyl-L-citrulline. Reaction R07245. No gene is listed for this step.
6. N-Acetyl-L-citrulline <=> L-Citrulline. Reaction R09107. No gene is listed for this step.
7. L-Citrulline + L-Aspartate <=> N-(L-Arginino)succinate. ATP + L-Citrulline + L-Aspartate <=> AMP + Diphosphate + N-(L-Arginino)succinate (R01954, EC 6.3.4.5). Catalysed by argininosuccinate synthase: AL1_17590.
8. N-(L-Arginino)succinate <=> L-Arginine + Fumarate. N-(L-Arginino)succinate <=> Fumarate + L-Arginine (R01086, EC 4.3.2.1). Catalysed by argininosuccinate lyase: AL1_17530.

## Guanine ribonucleotide biosynthesis, IMP => GDP,GTP (module M00050, partly present)
1. IMP <=> Xanthosine 5'-phosphate. IMP + NAD+ + H2O <=> Xanthosine 5'-phosphate + NADH + H+ (R01130, EC 1.1.1.205). Catalysed by IMP dehydrogenase: AL1_11600.
2. Xanthosine 5'-phosphate <=> GMP. ATP + Xanthosine 5'-phosphate + Ammonia <=> AMP + Diphosphate + GMP (R01230, EC 6.3.5.2). Catalysed by GMP synthase (glutamine-hydrolysing): AL1_11620. Alternatively: ATP + Xanthosine 5'-phosphate + L-Glutamine + H2O <=> AMP + Diphosphate + GMP + L-Glutamate (R01231, EC 6.3.5.2). Catalysed by GMP synthase (glutamine-hydrolysing): AL1_11620.
3. GMP <=> GDP. ATP + GMP <=> ADP + GDP (R00332, EC 2.7.4.8). Catalysed by guanylate kinase: AL1_06970.
4. GDP <=> GTP. Reaction R00330. No gene is listed for this step.

## Galacturonate degradation, bacteria, galacturonate => pyruvate + glyceraldehyde-3P (module M00631, partly present)
1. D-Galacturonate <=> D-Tagaturonate (R01983, EC 5.3.1.12). Catalysed by glucuronate isomerase: AL1_02740.
2. D-Tagaturonate <=> D-Altronate. D-Altronate + NAD+ <=> D-Tagaturonate + NADH + H+ (R02555, EC 1.1.1.58). Catalysed by tagaturonate reductase: AL1_02790.
3. D-Altronate <=> 2-Dehydro-3-deoxy-D-gluconate. D-Altronate <=> 2-Dehydro-3-deoxy-D-gluconate + H2O (R01540, EC 4.2.1.7). Catalysed by altronate hydrolase: AL1_02800.
4. 2-Dehydro-3-deoxy-D-gluconate <=> 2-Dehydro-3-deoxy-6-phospho-D-gluconate. ATP + 2-Dehydro-3-deoxy-D-gluconate <=> ADP + 2-Dehydro-3-deoxy-6-phospho-D-gluconate (R01541, EC 2.7.1.45). Catalysed by 2-dehydro-3-deoxygluconokinase: AL1_02720, AL1_02750.
5. 2-Dehydro-3-deoxy-6-phospho-D-gluconate <=> Pyruvate + D-Glyceraldehyde 3-phosphate. Reaction R05605. No gene is listed for this step.

## UDP-MurNAc biosynthesis, Fru-6P => UDP-MurNAc (module M00995, partly present)
1. D-Fructose 6-phosphate <=> D-Glucosamine 6-phosphate. L-Glutamine + D-Fructose 6-phosphate <=> L-Glutamate + D-Glucosamine 6-phosphate (R00768, EC 2.6.1.16). Catalysed by glutamine---fructose-6-phosphate transaminase (isomerizing): AL1_05080.
2. D-Glucosamine 6-phosphate <=> alpha-D-Glucosamine 1-phosphate. Reaction R02060. No gene is listed for this step.
3. alpha-D-Glucosamine 1-phosphate <=> N-Acetyl-alpha-D-glucosamine 1-phosphate. Reaction R05332. No gene is listed for this step.
4. N-Acetyl-alpha-D-glucosamine 1-phosphate <=> UDP-N-acetyl-alpha-D-glucosamine. Reaction R00416. No gene is listed for this step.
5. UDP-N-acetyl-alpha-D-glucosamine <=> UDP-N-acetyl-3-(1-carboxyvinyl)-D-glucosamine. Phosphoenolpyruvate + UDP-N-acetyl-alpha-D-glucosamine <=> UDP-N-acetyl-3-(1-carboxyvinyl)-D-glucosamine + Orthophosphate (R00660, EC 2.5.1.7). Catalysed by UDP-N-acetylglucosamine 1-carboxyvinyltransferase: AL1_27360.
6. UDP-N-acetyl-3-(1-carboxyvinyl)-D-glucosamine <=> UDP-N-acetylmuramate. UDP-N-acetylmuramate + NAD+ <=> UDP-N-acetyl-3-(1-carboxyvinyl)-D-glucosamine + NADH + H+ (R03191, EC 1.3.1.98). Catalysed by UDP-N-acetylmuramate dehydrogenase: AL1_25190. Alternatively: UDP-N-acetylmuramate + NADP+ <=> UDP-N-acetyl-3-(1-carboxyvinyl)-D-glucosamine + NADPH + H+ (R03192, EC 1.3.1.98). Catalysed by UDP-N-acetylmuramate dehydrogenase: AL1_25190.

## Phenylalanine biosynthesis, chorismate => phenylpyruvate => phenylalanine (module M00024, partly present)
1. Chorismate <=> Prephenate (R01715, EC 5.4.99.5). Catalysed by chorismate mutase: AL1_10360.
2. Prephenate <=> Phenylpyruvate. Prephenate <=> Phenylpyruvate + H2O + CO2 (R01373, EC 4.2.1.51). Catalysed by prephenate dehydratase: AL1_10350.
3. Phenylpyruvate <=> L-Phenylalanine. L-Phenylalanine + 2-Oxoglutarate <=> Phenylpyruvate + L-Glutamate (R00694, EC 2.6.1.1). Catalysed by aspartate aminotransferase: AL1_26810.

## Tyrosine biosynthesis, chorismate => HPP => tyrosine (module M00025, partly present)
1. Chorismate <=> Prephenate. Reaction R01715 (AL1_10360), as in step 1 of module M00024.
2. Prephenate <=> 3-(4-Hydroxyphenyl)pyruvate. Prephenate + NAD+ <=> 3-(4-Hydroxyphenyl)pyruvate + CO2 + NADH + H+ (R01728, EC 1.3.1.12). Catalysed by prephenate dehydrogenase: AL1_13070.
3. 3-(4-Hydroxyphenyl)pyruvate <=> L-Tyrosine. L-Tyrosine + 2-Oxoglutarate <=> 3-(4-Hydroxyphenyl)pyruvate + L-Glutamate (R00734, EC 2.6.1.1). Catalysed by aspartate aminotransferase: AL1_26810.

## C10-C20 isoprenoid biosynthesis, bacteria (module M00364, partly present)
1. Dimethylallyl diphosphate + Isopentenyl diphosphate <=> Geranyl diphosphate. Dimethylallyl diphosphate + Isopentenyl diphosphate <=> Diphosphate + Geranyl diphosphate (R01658, EC 2.5.1.1). Catalysed by geranylgeranyl diphosphate synthase, type II: AL1_11050.
2. Geranyl diphosphate + Isopentenyl diphosphate <=> trans,trans-Farnesyl diphosphate. Geranyl diphosphate + Isopentenyl diphosphate <=> Diphosphate + trans,trans-Farnesyl diphosphate (R02003, EC 2.5.1.10). Catalysed by geranylgeranyl diphosphate synthase, type II: AL1_11050.
3. trans,trans-Farnesyl diphosphate + Isopentenyl diphosphate <=> Geranylgeranyl diphosphate. trans,trans-Farnesyl diphosphate + Isopentenyl diphosphate <=> Diphosphate + Geranylgeranyl diphosphate (R02061, EC 2.5.1.29). Catalysed by geranylgeranyl diphosphate synthase, type II: AL1_11050.

## Methionine degradation (module M00035, partly present)
1. L-Methionine <=> S-Adenosyl-L-methionine. Orthophosphate + Diphosphate + S-Adenosyl-L-methionine <=> ATP + L-Methionine + H2O (R00177, EC 2.5.1.6). Catalysed by S-adenosylmethionine synthetase: AL1_25380.
2. S-Adenosyl-L-methionine <=> S-Adenosyl-L-homocysteine. S-Adenosyl-L-methionine + DNA cytosine <=> S-Adenosyl-L-homocysteine + 5-Methylcytosine in DNA (R04858, EC 2.1.1.37). Catalysed by DNA (cytosine-5)-methyltransferase 1: AL1_01670, AL1_08760, AL1_26540.
3. S-Adenosyl-L-homocysteine <=> L-Homocysteine. S-Adenosyl-L-homocysteine + H2O <=> Adenosine + L-Homocysteine (R00192, EC 3.13.2.1). Catalysed by adenosylhomocysteinase: AL1_29600.
4. L-Serine + L-Homocysteine <=> L-Cystathionine. Reaction R01290. No gene is listed for this step.

## Adenine ribonucleotide biosynthesis, IMP => ADP,ATP (module M00049, partly present)
1. IMP <=> N6-(1,2-Dicarboxyethyl)-AMP. GTP + IMP + L-Aspartate <=> GDP + Orthophosphate + N6-(1,2-Dicarboxyethyl)-AMP (R01135, EC 6.3.4.4). Catalysed by adenylosuccinate synthase: AL1_02930.
2. N6-(1,2-Dicarboxyethyl)-AMP <=> AMP. N6-(1,2-Dicarboxyethyl)-AMP <=> Fumarate + AMP (R01083, EC 4.3.2.2). Catalysed by adenylosuccinate lyase: AL1_24020.
3. AMP <=> ADP. ATP + AMP <=> 2 ADP (R00127, EC 2.7.4.3). Catalysed by adenylate kinase: AL1_22590.
4. ADP <=> ATP. Reaction R00331. No gene is listed for this step.

## Pyrimidine ribonucleotide biosynthesis, UMP => UDP/UTP,CDP/CTP (module M00052, partly present)
1. UMP <=> UDP. ATP + UMP <=> ADP + UDP (R00158, EC 2.7.4.22). Catalysed by uridylate kinase: AL1_10650.
2. UDP <=> UTP. Reaction R00156. No gene is listed for this step.
3. UTP <=> CTP. ATP + UTP + Ammonia <=> ADP + Orthophosphate + CTP (R00571, EC 6.3.4.2). Catalysed by CTP synthase: AL1_14200. Alternatively: ATP + UTP + L-Glutamine + H2O <=> ADP + Orthophosphate + CTP + L-Glutamate (R00573, EC 6.3.4.2). Catalysed by CTP synthase: AL1_14200.
4. CTP <=> CDP. Reaction R00570. No gene is listed for this step.

## Glucuronate degradation, glucuronate => pyruvate + glyceraldehyde-3P (module M00061, partly present)
1. D-Glucuronate <=> D-Fructuronate (R01482, EC 5.3.1.12). Catalysed by glucuronate isomerase: AL1_02740.
2. D-Fructuronate <=> D-Mannonate. Reaction R02454. No gene is listed for this step.
3. D-Mannonate <=> 2-Dehydro-3-deoxy-D-gluconate. D-Mannonate <=> 2-Dehydro-3-deoxy-D-gluconate + H2O (R05606, EC 4.2.1.8). Catalysed by mannonate dehydratase: AL1_11300.
4. 2-Dehydro-3-deoxy-D-gluconate <=> 2-Dehydro-3-deoxy-6-phospho-D-gluconate. Reaction R01541 (AL1_02720, AL1_02750), as in step 4 of module M00631.
5. 2-Dehydro-3-deoxy-6-phospho-D-gluconate <=> Pyruvate + D-Glyceraldehyde 3-phosphate. Reaction R05605. No gene is listed for this step.

## C1-unit interconversion, prokaryotes (module M00140, partly present)
1. Tetrahydrofolate <=> 5,10-Methylenetetrahydrofolate. 5,10-Methylenetetrahydrofolate + Glycine + H2O <=> Tetrahydrofolate + L-Serine (R00945, EC 2.1.2.1). Catalysed by glycine hydroxymethyltransferase: AL1_05020.
2. 5,10-Methylenetetrahydrofolate <=> 5,10-Methenyltetrahydrofolate. 5,10-Methylenetetrahydrofolate + NADP+ <=> 5,10-Methenyltetrahydrofolate + NADPH (R01220, EC 1.5.1.5). Catalysed by methylenetetrahydrofolate dehydrogenase (NADP+) / methenyltetrahydrofolate cyclohydrolase: AL1_30700.
3. 5,10-Methenyltetrahydrofolate <=> 10-Formyltetrahydrofolate. 5,10-Methenyltetrahydrofolate + H2O <=> 10-Formyltetrahydrofolate + H+ (R01655, EC 3.5.4.9). Catalysed by methylenetetrahydrofolate dehydrogenase (NADP+) / methenyltetrahydrofolate cyclohydrolase: AL1_30700.
4. 10-Formyltetrahydrofolate <=> Tetrahydrofolate. Reaction R00943. No gene is listed for this step.

## Pantothenate biosynthesis, valine/L-aspartate => pantothenate (module M00119, partly present)
1. L-Valine <=> 3-Methyl-2-oxobutanoic acid. Reaction R01214. No gene is listed for this step.
2. 3-Methyl-2-oxobutanoic acid <=> 2-Dehydropantoate. 5,10-Methylenetetrahydrofolate + 3-Methyl-2-oxobutanoic acid + H2O <=> Tetrahydrofolate + 2-Dehydropantoate (R01226, EC 2.1.2.11). Catalysed by 3-methyl-2-oxobutanoate hydroxymethyltransferase: AL1_11580.
3. 2-Dehydropantoate <=> (R)-Pantoate. Reaction R02472. No gene is listed for this step.
4. New starting compound: L-Aspartate <=> beta-Alanine. L-Aspartate <=> beta-Alanine + CO2 (R00489, EC 4.1.1.11, 4.1.1.15). Catalysed by aspartate 1-decarboxylase: AL1_29500; glutamate decarboxylase: AL1_03190.
5. (R)-Pantoate + beta-Alanine <=> Pantothenate. ATP + (R)-Pantoate + beta-Alanine <=> AMP + Diphosphate + Pantothenate (R02473, EC 6.3.2.1). Catalysed by pantoate--beta-alanine ligase: AL1_29490.

## Glycine cleavage system (module M00621, partly present)
1. Glycine + Lipoylprotein <=> [Protein]-S8-aminomethyldihydrolipoyllysine + CO2. Reaction R03425. No gene is listed for this step.
2. [Protein]-S8-aminomethyldihydrolipoyllysine + Tetrahydrofolate <=> Dihydrolipoylprotein + 5,10-Methylenetetrahydrofolate + Ammonia (R04125, EC 2.1.2.10). Catalysed by glycine cleavage system T protein (aminomethyltransferase): AL1_21600.
3. Dihydrolipoylprotein <=> Lipoylprotein. Dihydrolipoylprotein + NAD+ <=> Lipoylprotein + NADH + H+ (R03815, EC 1.8.1.4). Catalysed by dihydrolipoyl dehydrogenase: AL1_07060.
4. From the substrate of step 2: Glycine + Tetrahydrofolate <=> Ammonia + 5,10-Methylenetetrahydrofolate. Glycine + Tetrahydrofolate + NAD+ <=> 5,10-Methylenetetrahydrofolate + Ammonia + CO2 + NADH + H+ (R01221, EC 1.4.1.27). Catalysed by dihydrolipoyl dehydrogenase: AL1_07060; glycine cleavage system T protein (aminomethyltransferase): AL1_21600; glycine cleavage system H protein: AL1_23170.

## Leucine biosynthesis, 2-oxoisovalerate => 2-oxoisocaproate (module M00432, partly present)
1. 3-Methyl-2-oxobutanoic acid + Acetyl-CoA <=> alpha-Isopropylmalate. Reaction R01213. No gene is listed for this step.
2. alpha-Isopropylmalate => (2R,3S)-3-Isopropylmalate. alpha-Isopropylmalate <=> 2-Isopropylmaleate + H2O (R03968, EC 4.2.1.33). Catalysed by 3-isopropylmalate/(R)-2-methylmalate dehydratase large subunit: AL1_28210; 3-isopropylmalate/(R)-2-methylmalate dehydratase small subunit: AL1_28200. Then: (2R,3S)-3-Isopropylmalate <=> 2-Isopropylmaleate + H2O (R04001, EC 4.2.1.33). Catalysed by 3-isopropylmalate/(R)-2-methylmalate dehydratase large subunit: AL1_28210; 3-isopropylmalate/(R)-2-methylmalate dehydratase small subunit: AL1_28200.
3. (2R,3S)-3-Isopropylmalate <=> 4-Methyl-2-oxopentanoate. (2R,3S)-3-Isopropylmalate + NAD+ <=> (2S)-2-Isopropyl-3-oxosuccinate + NADH + H+ (R04426, EC 1.1.1.85). Catalysed by 3-isopropylmalate dehydrogenase: AL1_28180. Then: 4-Methyl-2-oxopentanoate + CO2 <=> (2S)-2-Isopropyl-3-oxosuccinate (R01652). Non-enzymatic.

## Glycogen biosynthesis, glucose-1P => glycogen/starch (module M00854, partly present)
1. D-Glucose 1-phosphate <=> UDP-glucose. Reaction R00289. No gene is listed for this step.
2. UDP-glucose <=> Amylose. UDP-glucose + Amylose <=> UDP + Amylose (R00292, EC 2.4.1.11). Catalysed by glycogen phosphorylase/synthase: AL1_10700.
3. From the substrate of step 1: D-Glucose 1-phosphate <=> ADP-glucose. Reaction R00948. No gene is listed for this step.
4. ADP-glucose <=> Amylose. ADP-glucose + Amylose <=> ADP + Amylose (R02421, EC 2.4.1.21). Catalysed by starch synthase: AL1_17270.
5. Amylose <=> Starch (R02110, EC 2.4.1.18). Catalysed by 1,4-alpha-glucan branching enzyme: AL1_01180.

## Serine biosynthesis, glycerate-3P => serine (module M00020, partly present)
1. 3-Phospho-D-glycerate <=> 3-Phosphonooxypyruvate. 3-Phospho-D-glycerate + NAD+ <=> 3-Phosphonooxypyruvate + NADH + H+ (R01513, EC 1.1.1.95). Catalysed by D-3-phosphoglycerate dehydrogenase / 2-oxoglutarate reductase: AL1_06940.
2. 3-Phosphonooxypyruvate <=> O-Phospho-L-serine. O-Phospho-L-serine + 2-Oxoglutarate <=> 3-Phosphonooxypyruvate + L-Glutamate (R04173, EC 2.6.1.52). Catalysed by phosphoserine aminotransferase: AL1_06950.
3. O-Phospho-L-serine <=> L-Serine. Reaction R00582. No gene is listed for this step.

## Polyamine biosynthesis, arginine => agmatine => putrescine => spermidine (module M00133, partly present)
1. L-Arginine <=> Agmatine. L-Arginine <=> Agmatine + CO2 (R00566, EC 4.1.1.19). Catalysed by arginine decarboxylase: AL1_02050.
2. Agmatine <=> Putrescine. Agmatine + H2O <=> Putrescine + Urea (R01157, EC 3.5.3.11). Catalysed by agmatinase: AL1_21400.
3. New starting compound: S-Adenosyl-L-methionine <=> S-Adenosylmethioninamine. Reaction R00178. No gene is listed for this step.
4. S-Adenosylmethioninamine + Putrescine <=> Spermidine. Reaction R01920. No gene is listed for this step.

## Proline biosynthesis, glutamate => proline (module M00015, partly present)
1. L-Glutamate <=> L-Glutamyl 5-phosphate. ATP + L-Glutamate <=> ADP + L-Glutamyl 5-phosphate (R00239, EC 2.7.2.11). Catalysed by glutamate 5-kinase: AL1_14140.
2. L-Glutamyl 5-phosphate <=> L-Glutamate 5-semialdehyde. L-Glutamate 5-semialdehyde + Orthophosphate + NADP+ <=> L-Glutamyl 5-phosphate + NADPH + H+ (R03313, EC 1.2.1.41). Catalysed by glutamate-5-semialdehyde dehydrogenase: AL1_14130.
3. L-Glutamate 5-semialdehyde <=> (S)-1-Pyrroline-5-carboxylate. L-Glutamate 5-semialdehyde <=> (S)-1-Pyrroline-5-carboxylate + H2O (R03314). Non-enzymatic.
4. (S)-1-Pyrroline-5-carboxylate <=> L-Proline. Reaction R01251. No gene is listed for this step.

## Galactose degradation, Leloir pathway, galactose => alpha-D-glucose-1P (module M00632, partly present)
1. D-Galactose <=> alpha-D-Galactose (R10619, EC 5.1.3.3). Catalysed by aldose 1-epimerase: AL1_05240, AL1_11360.
2. alpha-D-Galactose <=> alpha-D-Galactose 1-phosphate. ATP + alpha-D-Galactose <=> ADP + alpha-D-Galactose 1-phosphate (R01092, EC 2.7.1.6). Catalysed by galactokinase: AL1_19850.
3. alpha-D-Galactose 1-phosphate + UDP-glucose <=> UDP-alpha-D-galactose + D-Glucose 1-phosphate. Reaction R00955. No gene is listed for this step.
4. UDP-alpha-D-galactose <=> UDP-glucose. Reaction R00291. No gene is listed for this step.

## Glycogen degradation, glycogen => glucose-6P (module M00855, partly present)
1. Starch <=> D-Glucose 1-phosphate. Starch + Orthophosphate <=> Amylose + D-Glucose 1-phosphate (R02111, EC 2.4.1.1). Catalysed by 4-alpha-glucanotransferase: AL1_00590; glycogen phosphorylase/synthase: AL1_10700.
2. D-Glucose 1-phosphate <=> D-Glucose 6-phosphate (R08639, EC 5.4.2.2). Catalysed by phosphoglucomutase: AL1_27830.

## Guanine ribonucleotide degradation, GMP => Urate (module M00959, partly present)
1. GMP <=> Guanosine. GMP + H2O <=> Guanosine + Orthophosphate (R01227, EC 3.1.3.5). Catalysed by 5'/3'-nucleotidase: AL1_17450; 5'-nucleotidase / UDP-sugar diphosphatase: AL1_22480.
2. Guanosine <=> Guanine. Guanosine + Orthophosphate <=> Guanine + alpha-D-Ribose 1-phosphate (R02147, EC 2.4.2.1). Catalysed by purine-nucleoside phosphorylase: AL1_21070.
3. Guanine <=> Xanthine. Reaction R01676. No gene is listed for this step.
4. Xanthine <=> Urate. Reaction R02103 or R02107. No gene is listed for this step.

## CDP-Abe biosynthesis, Glc-1P => CDP-Abe (module M01030, partly present)
1. D-Glucose 1-phosphate <=> CDP-glucose. CTP + D-Glucose 1-phosphate <=> Diphosphate + CDP-glucose (R00956, EC 2.7.7.33). Catalysed by glucose-1-phosphate cytidylyltransferase: AL1_18350.
2. CDP-glucose <=> CDP-4-dehydro-6-deoxy-D-glucose. CDP-glucose <=> CDP-4-dehydro-6-deoxy-D-glucose + H2O (R02426, EC 4.2.1.45). Catalysed by CDP-glucose 4,6-dehydratase: AL1_18340.
3. CDP-4-dehydro-6-deoxy-D-glucose <=> CDP-4-dehydro-3,6-dideoxy-D-glucose. Reaction R03391 or R03392. No gene is listed for this step.
4. CDP-4-dehydro-3,6-dideoxy-D-glucose <=> CDP-abequose. Reaction R08711. No gene is listed for this step.

## UDP-Xyl/L-Ara biosynthesis, UDP-Glc => UDP-Xyl => UDP-L-Ala (module M00997, partly present)
1. UDP-glucose <=> UDP-glucuronate. UDP-glucose + H2O + 2 NAD+ <=> UDP-glucuronate + 2 NADH + 2 H+ (R00286, EC 1.1.1.22). Catalysed by UDPglucose 6-dehydrogenase: AL1_26410.
2. UDP-glucuronate <=> UDP-D-xylose. UDP-glucuronate <=> UDP-D-xylose + CO2 (R01384, EC 4.1.1.35). Catalysed by UDP-glucuronate decarboxylase: AL1_02430, AL1_27520.
3. UDP-D-xylose <=> UDP-L-arabinose. Reaction R01473. No gene is listed for this step.

## Further reactions
- Acetyl-[acyl-carrier protein] + Malonyl-[acyl-carrier protein] <=> Acetoacetyl-[acp]. Acetyl-[acyl-carrier protein] + Malonyl-[acyl-carrier protein] <=> Acetoacetyl-[acp] + CO2 + Acyl-carrier protein (R04355, EC 2.3.1.179). Catalysed by 3-oxoacyl-[acyl-carrier-protein] synthase II: AL1_13100.
- Acetoacetyl-[acp] <=> (3R)-3-Hydroxybutanoyl-[acyl-carrier protein]. (3R)-3-Hydroxybutanoyl-[acyl-carrier protein] + NADP+ <=> Acetoacetyl-[acp] + NADPH + H+ (R04533, EC 1.1.1.100). Catalysed by 3-oxoacyl-[acyl-carrier protein] reductase: AL1_05010.
- (3R)-3-Hydroxybutanoyl-[acyl-carrier protein] <=> But-2-enoyl-[acyl-carrier protein]. (3R)-3-Hydroxybutanoyl-[acyl-carrier protein] <=> But-2-enoyl-[acyl-carrier protein] + H2O (R04428, EC 4.2.1.59). Catalysed by UDP-3-O-[3-hydroxymyristoyl] N-acetylglucosamine deacetylase / 3-hydroxyacyl-[acyl-carrier-protein] dehydratase: AL1_00760.
- Butyryl-[acp] + Malonyl-[acyl-carrier protein] <=> 3-Oxohexanoyl-[acp]. Butyryl-[acp] + Malonyl-[acyl-carrier protein] <=> 3-Oxohexanoyl-[acp] + CO2 + Acyl-carrier protein (R04952, EC 2.3.1.179). Catalysed by 3-oxoacyl-[acyl-carrier-protein] synthase II: AL1_13100.
- 3-Oxohexanoyl-[acp] <=> (3R)-3-Hydroxyhexanoyl-[acyl-carrier protein]. (3R)-3-Hydroxyhexanoyl-[acyl-carrier protein] + NADP+ <=> 3-Oxohexanoyl-[acp] + NADPH + H+ (R04953, EC 1.1.1.100). Catalysed by 3-oxoacyl-[acyl-carrier protein] reductase: AL1_05010.
- (3R)-3-Hydroxyhexanoyl-[acyl-carrier protein] <=> trans-Hex-2-enoyl-[acp]. (3R)-3-Hydroxyhexanoyl-[acyl-carrier protein] <=> trans-Hex-2-enoyl-[acp] + H2O (R04954, EC 4.2.1.59). Catalysed by UDP-3-O-[3-hydroxymyristoyl] N-acetylglucosamine deacetylase / 3-hydroxyacyl-[acyl-carrier-protein] dehydratase: AL1_00760.
- Hexanoyl-[acp] + Malonyl-[acyl-carrier protein] <=> 3-Oxooctanoyl-[acp]. Hexanoyl-[acp] + Malonyl-[acyl-carrier protein] <=> 3-Oxooctanoyl-[acp] + CO2 + Acyl-carrier protein (R04957, EC 2.3.1.179). Catalysed by 3-oxoacyl-[acyl-carrier-protein] synthase II: AL1_13100.
- 3-Oxooctanoyl-[acp] <=> (3R)-3-Hydroxyoctanoyl-[acyl-carrier protein]. (3R)-3-Hydroxyoctanoyl-[acyl-carrier protein] + NADP+ <=> 3-Oxooctanoyl-[acp] + NADPH + H+ (R04536, EC 1.1.1.100). Catalysed by 3-oxoacyl-[acyl-carrier protein] reductase: AL1_05010.
- (3R)-3-Hydroxyoctanoyl-[acyl-carrier protein] <=> trans-Oct-2-enoyl-[acp]. (3R)-3-Hydroxyoctanoyl-[acyl-carrier protein] <=> trans-Oct-2-enoyl-[acp] + H2O (R04537, EC 4.2.1.59). Catalysed by UDP-3-O-[3-hydroxymyristoyl] N-acetylglucosamine deacetylase / 3-hydroxyacyl-[acyl-carrier-protein] dehydratase: AL1_00760.
- Octanoyl-[acp] + Malonyl-[acyl-carrier protein] <=> 3-Oxodecanoyl-[acp]. Octanoyl-[acp] + Malonyl-[acyl-carrier protein] <=> 3-Oxodecanoyl-[acp] + CO2 + Acyl-carrier protein (R04960, EC 2.3.1.179). Catalysed by 3-oxoacyl-[acyl-carrier-protein] synthase II: AL1_13100.
- 3-Oxodecanoyl-[acp] <=> (3R)-3-Hydroxydecanoyl-[acyl-carrier protein]. (3R)-3-Hydroxydecanoyl-[acyl-carrier protein] + NADP+ <=> 3-Oxodecanoyl-[acp] + NADPH (R04534, EC 1.1.1.100). Catalysed by 3-oxoacyl-[acyl-carrier protein] reductase: AL1_05010.
- (3R)-3-Hydroxydecanoyl-[acyl-carrier protein] <=> trans-Dec-2-enoyl-[acp]. (3R)-3-Hydroxydecanoyl-[acyl-carrier protein] <=> trans-Dec-2-enoyl-[acp] + H2O (R04535, EC 4.2.1.59). Catalysed by UDP-3-O-[3-hydroxymyristoyl] N-acetylglucosamine deacetylase / 3-hydroxyacyl-[acyl-carrier-protein] dehydratase: AL1_00760.
- Decanoyl-[acp] + Malonyl-[acyl-carrier protein] <=> 3-Oxododecanoyl-[acp]. Decanoyl-[acp] + Malonyl-[acyl-carrier protein] <=> 3-Oxododecanoyl-[acp] + CO2 + Acyl-carrier protein (R04963, EC 2.3.1.179). Catalysed by 3-oxoacyl-[acyl-carrier-protein] synthase II: AL1_13100.
- 3-Oxododecanoyl-[acp] <=> (3R)-3-Hydroxydodecanoyl-[acyl-carrier protein]. (3R)-3-Hydroxydodecanoyl-[acyl-carrier protein] + NADP+ <=> 3-Oxododecanoyl-[acp] + NADPH + H+ (R04964, EC 1.1.1.100). Catalysed by 3-oxoacyl-[acyl-carrier protein] reductase: AL1_05010.
- (3R)-3-Hydroxydodecanoyl-[acyl-carrier protein] <=> trans-Dodec-2-enoyl-[acp]. (3R)-3-Hydroxydodecanoyl-[acyl-carrier protein] <=> trans-Dodec-2-enoyl-[acp] + H2O (R04965, EC 4.2.1.59). Catalysed by UDP-3-O-[3-hydroxymyristoyl] N-acetylglucosamine deacetylase / 3-hydroxyacyl-[acyl-carrier-protein] dehydratase: AL1_00760.
- Dodecanoyl-[acyl-carrier protein] + Malonyl-[acyl-carrier protein] <=> 3-Oxotetradecanoyl-[acp]. Dodecanoyl-[acyl-carrier protein] + Malonyl-[acyl-carrier protein] <=> 3-Oxotetradecanoyl-[acp] + CO2 + Acyl-carrier protein (R04726, EC 2.3.1.179). Catalysed by 3-oxoacyl-[acyl-carrier-protein] synthase II: AL1_13100.
- 3-Oxotetradecanoyl-[acp] <=> (3R)-3-Hydroxytetradecanoyl-[acyl-carrier protein]. (3R)-3-Hydroxytetradecanoyl-[acyl-carrier protein] + NADP+ <=> 3-Oxotetradecanoyl-[acp] + NADPH + H+ (R04566, EC 1.1.1.100). Catalysed by 3-oxoacyl-[acyl-carrier protein] reductase: AL1_05010.
- (3R)-3-Hydroxytetradecanoyl-[acyl-carrier protein] <=> trans-Tetradec-2-enoyl-[acp]. (3R)-3-Hydroxytetradecanoyl-[acyl-carrier protein] <=> trans-Tetradec-2-enoyl-[acp] + H2O (R04568, EC 4.2.1.59). Catalysed by UDP-3-O-[3-hydroxymyristoyl] N-acetylglucosamine deacetylase / 3-hydroxyacyl-[acyl-carrier-protein] dehydratase: AL1_00760.
- Tetradecanoyl-[acp] + Malonyl-[acyl-carrier protein] <=> 3-Oxohexadecanoyl-[acp]. Tetradecanoyl-[acp] + Malonyl-[acyl-carrier protein] <=> 3-Oxohexadecanoyl-[acp] + CO2 + Acyl-carrier protein (R04968, EC 2.3.1.179). Catalysed by 3-oxoacyl-[acyl-carrier-protein] synthase II: AL1_13100.
- 3-Oxohexadecanoyl-[acp] <=> (3R)-3-Hydroxypalmitoyl-[acyl-carrier protein]. (3R)-3-Hydroxypalmitoyl-[acyl-carrier protein] + NADP+ <=> 3-Oxohexadecanoyl-[acp] + NADPH + H+ (R04543, EC 1.1.1.100). Catalysed by 3-oxoacyl-[acyl-carrier protein] reductase: AL1_05010.
- (3R)-3-Hydroxypalmitoyl-[acyl-carrier protein] <=> trans-Hexadec-2-enoyl-[acp]. (3R)-3-Hydroxypalmitoyl-[acyl-carrier protein] <=> trans-Hexadec-2-enoyl-[acp] + H2O (R04544, EC 4.2.1.59). Catalysed by UDP-3-O-[3-hydroxymyristoyl] N-acetylglucosamine deacetylase / 3-hydroxyacyl-[acyl-carrier-protein] dehydratase: AL1_00760.
- 3-Oxopropanoate <=> 3-Hydroxypropanoate. 3-Hydroxypropanoate + NADP+ <=> 3-Oxopropanoate + NADPH + H+ (R09289, EC 1.1.1.-). Catalysed by 3-hydroxy acid dehydrogenase / malonic semialdehyde reductase: AL1_18180.
- (R)-Methylmalonyl-CoA <=> Succinyl-CoA (R00833, EC 5.4.99.2). Catalysed by methylmalonyl-CoA mutase: AL1_29930, AL1_29940.
- Malonyl-CoA + Acyl-carrier protein <=> Malonyl-[acyl-carrier protein]. Malonyl-CoA + Acyl-carrier protein <=> CoA + Malonyl-[acyl-carrier protein] (R01626, EC 2.3.1.39). Catalysed by [acyl-carrier-protein] S-malonyltransferase: AL1_08080.
- 2-Oxoglutarate <=> L-Glutamate. L-Glutamate + NADP+ + H2O <=> 2-Oxoglutarate + Ammonia + NADPH + H+ (R00248, EC 1.4.1.4). Catalysed by glutamate dehydrogenase (NADP+): AL1_21640, AL1_30510.
- GTP <=> Formamidopyrimidine nucleoside triphosphate. GTP + H2O <=> Formamidopyrimidine nucleoside triphosphate (R00428, EC 3.5.4.16). Catalysed by GTP cyclohydrolase IA: AL1_16150.
- Formamidopyrimidine nucleoside triphosphate <=> 2,5-Diaminopyrimidine nucleoside triphosphate. Formamidopyrimidine nucleoside triphosphate + H2O <=> 2,5-Diaminopyrimidine nucleoside triphosphate + Formate (R05046, EC 3.5.4.16). Catalysed by GTP cyclohydrolase IA: AL1_16150.
- 2,5-Diaminopyrimidine nucleoside triphosphate <=> 2,5-Diamino-6-(5'-triphosphoryl-3',4'-trihydroxy-2'-oxopentyl)-amino-4-oxopyrimidine (R05048, EC 3.5.4.16). Catalysed by GTP cyclohydrolase IA: AL1_16150.
- 2,5-Diamino-6-(5'-triphosphoryl-3',4'-trihydroxy-2'-oxopentyl)-amino-4-oxopyrimidine <=> 7,8-Dihydroneopterin 3'-triphosphate. 7,8-Dihydroneopterin 3'-triphosphate + H2O <=> 2,5-Diamino-6-(5'-triphosphoryl-3',4'-trihydroxy-2'-oxopentyl)-amino-4-oxopyrimidine (R04639, EC 3.5.4.16). Catalysed by GTP cyclohydrolase IA: AL1_16150.
- 7,8-Dihydroneopterin <=> 6-(Hydroxymethyl)-7,8-dihydropterin. 7,8-Dihydroneopterin <=> Glycolaldehyde + 6-(Hydroxymethyl)-7,8-dihydropterin (R03504, EC 4.1.2.25). Catalysed by 7,8-dihydroneopterin aldolase/epimerase/oxygenase: AL1_22190.
- 6-(Hydroxymethyl)-7,8-dihydropterin <=> Dihydropteroate. 6-(Hydroxymethyl)-7,8-dihydropterin + 4-Aminobenzoate <=> Dihydropteroate + H2O (R03066, EC 2.5.1.15). Catalysed by dihydropteroate synthase: AL1_02350.
- 6-Hydroxymethyl-7,8-dihydropterin diphosphate <=> Dihydropteroate. 6-Hydroxymethyl-7,8-dihydropterin diphosphate + 4-Aminobenzoate <=> Diphosphate + Dihydropteroate (R03067, EC 2.5.1.15). Catalysed by dihydropteroate synthase: AL1_02350.
- Dihydropteroate <=> Dihydrofolate. ATP + Dihydropteroate + L-Glutamate <=> ADP + Orthophosphate + Dihydrofolate (R02237, EC 6.3.2.12, 6.3.2.17). Catalysed by dihydrofolate synthase / folylpolyglutamate synthase: AL1_14720.
- Pyruvate <=> (S)-2-Acetolactate. (S)-2-Acetolactate + CO2 <=> 2 Pyruvate (R00226, EC 2.2.1.6). Catalysed by acetolactate synthase I/II/III large subunit: AL1_08310; acetolactate synthase I/III small subunit: AL1_08300.
- (R)-2,3-Dihydroxy-3-methylbutanoate <=> 3-Methyl-2-oxobutanoic acid. (R)-2,3-Dihydroxy-3-methylbutanoate <=> 3-Methyl-2-oxobutanoic acid + H2O (R04441, EC 4.2.1.9). Catalysed by dihydroxy-acid dehydratase: AL1_08320.
- 2-Oxobutanoate <=> (S)-2-Aceto-2-hydroxybutanoate. Pyruvate + 2-Oxobutanoate <=> (S)-2-Aceto-2-hydroxybutanoate + CO2 (R08648, EC 2.2.1.6). Catalysed by acetolactate synthase I/II/III large subunit: AL1_08310; acetolactate synthase I/III small subunit: AL1_08300.
- (R)-2,3-Dihydroxy-3-methylpentanoate <=> (S)-3-Methyl-2-oxopentanoic acid. (R)-2,3-Dihydroxy-3-methylpentanoate <=> (S)-3-Methyl-2-oxopentanoic acid + H2O (R05070, EC 4.2.1.9). Catalysed by dihydroxy-acid dehydratase: AL1_08320.
